Cofactor and Prosthetic Group Metabolism in an organism or community that the file does not name
Subsystem of SRR9206191.asm1 (Gibbons-Lab/2021_microbiome_course_data), a genome-scale metabolic model of an organism or community that the file does not name. It holds 20 reactions and 24 genes.
The model file names no subsystems; reactions are grouped by the subsystem or pathway that their identifiers have in BiGG, VMH, KEGG or MetaCyc, so a group may be only a fragment of its pathway.

1. Alkaline phosphatase (Dihydroneopterin)
   2-Amino-4-hydroxy-6-(erythro-1,2,3-trihydroxypropyl)dihydropteridine triphosphate + 3 H2O → Dihydroneopterin + 2 H+ + 3 Phosphate  (cytosol)
   Genes: k141_104_44

2. GTP cyclohydrolase II
   GTP + 3 H2O → 2 5 Diamino 6 hydroxy 4 5 phosphoribosylamino pyrimidine + Formate + 2 H+ + Diphosphate  (cytosol)
   Genes: k141_52_10

3. ATP:GTP 3'-diphosphotransferase, EC 2.7.6.5
   ATP + GTP → AMP + Guanosine 3'-diphosphate 5'-triphosphate + H+  (cytosol)
   Genes: k141_87_26

4. Lipoate-ATP adenylate transferase
   ATP + H+ + Lipoate → Lipoyl-AMP + Diphosphate  (cytosol)
   Genes: k141_23_28

5. Nicotinamide ribonucleotide phosphohydrolase
   H2O + NMN → Phosphate + N Ribosylnicotinamide  (cytosol)
   Genes: k141_106_13

6. Purine-nucleoside phosphorylase
   Phosphate + N Ribosylnicotinamide ⇌ Nicotinamide + Alpha-D-Ribose 1-phosphate + H+  (cytosol)
   Genes: k141_91_170

7. Nucleotide phosphatase
   Nicotinate D-ribonucleoside + Phosphate ⇌ Nicotinate + Alpha-D-Ribose 1-phosphate + H+  (cytosol)
   Genes: k141_91_170

8. Pantothenate synthase
   Beta-Alanine + ATP + (R)-Pantoate → AMP + (R)-Pantothenate + Diphosphate + H+  (cytosol)
   Genes: k141_71_142

9. Phosphopantothenate-cysteine ligase
   D-4'-Phosphopantothenate + CTP + L-Cysteine → N-((R)-4-Phosphopantothenoyl)-L-cysteine + CMP + Diphosphate + H+  (cytosol)
   Genes: k141_50_19

10. Pyridoxal kinase
   ATP + Pyridoxal → ADP + Pyridoxal 5'-phosphate + H+  (cytosol)
   Genes: k141_35_440

11. Riboflavin kinase
   ATP + Riboflavin C17H20N4O6 → ADP + FMN C17H19N4O9P + H+  (cytosol)
   Genes: k141_19_28

12. FMN adenylyltransferase
   ATP + FMN C17H19N4O9P + H+ → FAD + Diphosphate  (cytosol)
   Genes: k141_19_28

13. Riboflavin synthase
   4-(1-D-Ribitylamino)-5-aminouracil + 3,4-dihydroxy-2-butanone 4-phosphate → 6,7-Dimethyl-8-(1-D-ribityl)lumazine + 2 H2O + Phosphate  (cytosol)
   Genes: k141_111_84

14. Staphyloferrin A Mediated Iron Acquisition
   Fe2+ + Staphyloferrin A ⇌ Iron bound extracellular staphyloferrin A  (extracellular space)
   Genes: k141_32_36

15. Staphyloferrin B Mediated Iron Acquisition
   Fe2+ + Staphyloferrin B ⇌ Iron bound extracellular staphyloferrin B  (extracellular space)
   Genes: k141_32_36

16. Superoxide dismutase
   2 Superoxide anion + 2 H+ → Hydrogen peroxide + O2  (cytosol)
   Genes: k141_38_155

17. Hydrogen peroxide reductase (thioredoxin), EC 1.11.1.15, 1.11.1.16
   Hydrogen peroxide + Reduced thioredoxin → 2 H2O + Oxidized thioredoxin  (cytosol)
   Genes: k141_33_195 or k141_8_7 or k141_90_32 or k141_92_16 or k141_93_45 or (k141_111_60 and k141_90_32) or (k141_111_60 and k141_93_45) or (k141_33_195 and k141_92_16) or (k141_33_195 and k141_93_45) or (k141_33_195 and k141_92_16 and k141_93_45) or (k141_90_32 and k141_92_16 and k141_92_17)

18. Glycine-cleavage complex
   GcvH N6-(lipoyl)lysine + Glycine + H+ → CO2 + S-Aminomethyldihydrolipoylprotein (gcvH)  (cytosol)
   Genes: k141_19_4 and k141_33_130

19. Glycine cleavage complex
   S-Aminomethyldihydrolipoylprotein (gcvH) + 5,6,7,8-Tetrahydrofolate → Dihydrolipolprotein (gcvH) + 5,10-Methylenetetrahydrofolate + Ammonium  (cytosol)
   Genes: k141_108_6 and k141_19_4

20. Glycine-cleavage complex
   Dihydrolipolprotein (gcvH) + NAD+ ⇌ GcvH N6-(lipoyl)lysine + H+ + NADH  (cytosol)
   Genes: k141_19_4 and k141_75_72